One subsystem of prepared_model (Unsaif/metabolic_modelling_advancements), a genome-scale metabolic model of Pseudomonas putida KT2440: 9 reactions and 3 genes.
The model file names no subsystems; reactions are grouped by the subsystem or pathway that their identifiers have in BiGG, VMH, KEGG or MetaCyc, so a group may be only a fragment of its pathway.

1. TRNA guanosine34 transglycosylase  trnahis
   7-aminomethyl-7-deazaguanine + TRNA(His) → Guanine + L Histidyl tRNA His preQ1 modified  (cytosol)
   Genes: tgt

2. S adenosylmethioninetRNA ribosyltransferase isomerase  trnahis
   S-Adenosyl-L-methionine + L Histidyl tRNA His preQ1 modified → Adenine + 2 H+ + L-Methionine + L Histidyl tRNA His epoxyqueuosine34  (cytosol)
   Genes: queA

3. Epoxyqueuosine reductase  trnahis
   H+ + Nicotinamide adenine dinucleotide - reduced + L Histidyl tRNA His epoxyqueuosine34 → H2O + Nicotinamide adenine dinucleotide + L Histidyl tRNA His queuosine34  (cytosol)
   Genes: queG

4. TRNA guanosine34 transglycosylase  trnatyr
   7-aminomethyl-7-deazaguanine + TRNA(Tyr) → Guanine + TRNA Tyr preQ1 modified  (cytosol)
   Genes: tgt

5. S adenosylmethioninetRNA ribosyltransferase isomerase  trnatyr
   S-Adenosyl-L-methionine + TRNA Tyr preQ1 modified → Adenine + 2 H+ + L-Methionine + Trnatyr epoxyqueuosine34  (cytosol)
   Genes: queA

6. Epoxyqueuosine reductase  trnatyr
   H+ + Nicotinamide adenine dinucleotide - reduced + Trnatyr epoxyqueuosine34 → H2O + Nicotinamide adenine dinucleotide + TRNA tyr queuosine34  (cytosol)
   Genes: queG

7. TRNA guanosine34 transglycosylase  trnaasp
   7-aminomethyl-7-deazaguanine + TRNA(Asp) → Guanine + TRNA Asp preQ1 modified  (cytosol)
   Genes: tgt

8. S adenosylmethioninetRNA ribosyltransferase isomerase  trnaasp
   S-Adenosyl-L-methionine + TRNA Asp preQ1 modified → Adenine + 2 H+ + L-Methionine + Trnaasp epoxyqueuosine34  (cytosol)
   Genes: queA

9. Epoxyqueuosine reductase  trnaasp
   H+ + Nicotinamide adenine dinucleotide - reduced + Trnaasp epoxyqueuosine34 → H2O + Nicotinamide adenine dinucleotide + TRNA asp queuosine34  (cytosol)
   Genes: queG

Subsystem: Cofactor and Prosthetic Group Biosynthesis, Queuosine biosynthesis